Transport, periplasmatic in Escherichia coli ThroopD (part 5 of 6)
Subsystem of AGORA2 Escherichia coli ThroopD, a genome-scale metabolic model of Escherichia coli ThroopD, version 2.01. It holds 1153 reactions.

- Menaquinone 8 [extracellular space] <-> Menaquinone 8 [periplasm]. Menaquinone 8 diffusion extracellular to periplasm, no gene assigned.
- Mn2+ [extracellular space] <-> Mn2+ [periplasm]. Mn2+ diffusion extracellular to periplasm, no gene assigned.
- H+ [periplasm] + Mn2+ [periplasm] -> H+ [cytosol] + Mn2+ [cytosol]. manganese transport in via proton symport, periplasmatic, no gene assigned.
- D-Mannitol [extracellular space] <-> D-Mannitol [periplasm]. D-Mannitol diffusion extracellular to periplasm, no gene assigned.
- D-Mannitol [periplasm] + Phosphoenolpyruvate [cytosol] -> D-Mannitol 1-phosphate [cytosol] + Pyruvate [cytosol]. mannitol transport via PEP:Pyr PTS, periplasmatic, no gene assigned.
- 3-(n-Morpholino)Propanesulfonic Acid [extracellular space] <-> 3-(n-Morpholino)Propanesulfonic Acid [periplasm]. 3-(n-Morpholino)Propanesulfonic Acid diffusion extracellular to periplasm, no gene assigned.
- ATP [cytosol] + H2O [cytosol] + 3-(n-Morpholino)Propanesulfonic Acid [periplasm] -> ADP [cytosol] + H+ [cytosol] + 3-(n-Morpholino)Propanesulfonic Acid [cytosol] + phosphate [cytosol]. MOPS transport via ABC system, periplasmatic, no gene assigned.
- Menaquinone 7 [cytosol] -> Menaquinone 7 [periplasm]. Menaquinone 7 secretion, periplasmatic, no gene assigned.
- Menaquinone 7 [extracellular space] <-> Menaquinone 7 [periplasm]. Menaquinone 7 diffusion extracellular to periplasm, no gene assigned.
- Morphine 3-Glucuronide [extracellular space] <-> Morphine 3-Glucuronide [periplasm]. Morphine 3-Glucuronide diffusion extracellular to periplasm, no gene assigned.
- H+ [periplasm] + Morphine 3-Glucuronide [periplasm] -> H+ [cytosol] + Morphine 3-Glucuronide [cytosol]. Glucuronate transport in via proton symport Morphine 3-Glucuronide, periplasmatic, no gene assigned.
- Morphine 6-Glucuronide [extracellular space] <-> Morphine 6-Glucuronide [periplasm]. Morphine 6-Glucuronide diffusion extracellular to periplasm, no gene assigned.
- H+ [periplasm] + Morphine 6-Glucuronide [periplasm] -> H+ [cytosol] + Morphine 6-Glucuronide [cytosol]. Glucuronate transport in via proton symport Morphine 6-Glucuronide, periplasmatic, no gene assigned.
- Morphine [cytosol] -> Morphine [periplasm]. beta-glucuronidase reaction product export Morphine, periplasmatic, no gene assigned.
- Morphine [extracellular space] <-> Morphine [periplasm]. Morphine diffusion extracellular to periplasm, no gene assigned.
- methanesulfonate [extracellular space] <-> methanesulfonate [periplasm]. methanesulfonate diffusion extracellular to periplasm, no gene assigned.
- ATP [cytosol] + H2O [cytosol] + methanesulfonate [periplasm] -> ADP [cytosol] + H+ [cytosol] + methanesulfonate [cytosol] + phosphate [cytosol]. methanesulfonate transport via ABC system (periplasm), periplasmatic, no gene assigned.
- 5-Methyltetrahydrofolate [cytosol] -> 5-Methyltetrahydrofolate [periplasm]. Transport of Thf, Extracellular , periplasmatic, no gene assigned.
- Metronidazole Beta-D-Glucuronide [extracellular space] <-> Metronidazole Beta-D-Glucuronide [periplasm]. Metronidazole Beta-D-Glucuronide diffusion extracellular to periplasm, no gene assigned.
- H+ [periplasm] + Metronidazole Beta-D-Glucuronide [periplasm] -> H+ [cytosol] + Metronidazole Beta-D-Glucuronide [cytosol]. Glucuronate transport in via proton symport Metronidazole Beta-D-Glucuronide, periplasmatic, no gene assigned.
- Metronidazole [cytosol] -> Metronidazole [periplasm]. beta-glucuronidase reaction product export Metronidazole, periplasmatic, no gene assigned.
- Metronidazole [extracellular space] <-> Metronidazole [periplasm]. Metronidazole diffusion extracellular to periplasm, no gene assigned.
- Sodium [extracellular space] <-> Sodium [periplasm]. Sodium diffusion extracellular to periplasm, no gene assigned.
- H+ [cytosol] + Nicotinate [cytosol] <-> H+ [periplasm] + Nicotinate [periplasm]. Nicotinic acid transport by proton symport reversible, periplasmatic, no gene assigned.
- Nicotinate [extracellular space] <-> Nicotinate [periplasm]. Nicotinate diffusion extracellular to periplasm, no gene assigned.
- H+ [periplasm] + Sodium [cytosol] <-> H+ [cytosol] + Sodium [periplasm]. Sodium Proton Antiporter (H:Na Is 1:1), periplasmatic, no gene assigned.
- H+ [cytosol] + Nicotinamide [cytosol] <-> H+ [periplasm] + Nicotinamide [periplasm]. Nicotinamide transport by proton symport reversible, periplasmatic, no gene assigned.
- Nicotinamide [extracellular space] <-> Nicotinamide [periplasm]. Nicotinamide diffusion extracellular to periplasm, no gene assigned.
- Nitrosochloramphenicol [extracellular space] <-> Nitrosochloramphenicol [periplasm]. Nitrosochloramphenicol diffusion extracellular to periplasm, no gene assigned.
- Ammonium [periplasm] <-> Ammonium [cytosol]. Transport of Ammonium ion, periplasmatic, no gene assigned.
- Ammonium [extracellular space] <-> Ammonium [periplasm]. Ammonium diffusion extracellular to periplasm, no gene assigned.
- NMN [extracellular space] <-> NMN [periplasm]. NMN diffusion extracellular to periplasm, no gene assigned.
- NMN [periplasm] -> NMN [cytosol]. NMN permease, periplasmatic, no gene assigned.
- Nitrite [extracellular space] <-> Nitrite [periplasm]. Nitrite diffusion extracellular to periplasm, no gene assigned.
- H+ [periplasm] + Nitrite [periplasm] -> H+ [cytosol] + Nitrite [cytosol]. nitrite transport in via proton symport, irreversible, periplasmatic, no gene assigned.
- Nitrite [cytosol] + Nitrate [periplasm] -> Nitrite [periplasm] + Nitrate [cytosol]. nitrate transport in via nitrite antiport, periplasmatic, no gene assigned.
- Nitrate [extracellular space] <-> Nitrate [periplasm]. Nitrate diffusion extracellular to periplasm, no gene assigned.
- ATP [cytosol] + H2O [cytosol] + Nitrate [periplasm] -> ADP [cytosol] + H+ [cytosol] + Nitrate [cytosol] + phosphate [cytosol]. nitrate transport via ABC system, periplasmatic (EC 3.6.3.26), no gene assigned.
- H+ [periplasm] + Nitrate [periplasm] -> H+ [cytosol] + Nitrate [cytosol]. nitrate transport in via proton symport, periplasmatic, no gene assigned.
- Nisoldipine (M5) Glucuronide [extracellular space] <-> Nisoldipine (M5) Glucuronide [periplasm]. Nisoldipine (M5) Glucuronide diffusion extracellular to periplasm, no gene assigned.
- H+ [periplasm] + Nisoldipine (M5) Glucuronide [periplasm] -> H+ [cytosol] + Nisoldipine (M5) Glucuronide [cytosol]. Glucuronate transport in via proton symport Nisoldipine (M5) Glucuronide, periplasmatic, no gene assigned.
- Nisoldipine (M5) [cytosol] -> Nisoldipine (M5) [periplasm]. beta-glucuronidase reaction product export Nisoldipine (M5), periplasmatic, no gene assigned.
- Nisoldipine (M5) [extracellular space] <-> Nisoldipine (M5) [periplasm]. Nisoldipine (M5) diffusion extracellular to periplasm, no gene assigned.
- Norverapamil Glucuronide [extracellular space] <-> Norverapamil Glucuronide [periplasm]. Norverapamil Glucuronide diffusion extracellular to periplasm, no gene assigned.
- H+ [periplasm] + Norverapamil Glucuronide [periplasm] -> H+ [cytosol] + Norverapamil Glucuronide [cytosol]. Glucuronate transport in via proton symport Norverapamil Glucuronide, periplasmatic, no gene assigned.
- Norverapamil [extracellular space] <-> Norverapamil [periplasm]. Norverapamil diffusion extracellular to periplasm, no gene assigned.
- Nitrazepam, Benzalin, Neozepam [extracellular space] <-> Nitrazepam, Benzalin, Neozepam [periplasm]. Nitrazepam, Benzalin, Neozepam diffusion extracellular to periplasm, no gene assigned.
- N-Hydroxylated Phenacetin Glucuronide [extracellular space] <-> N-Hydroxylated Phenacetin Glucuronide [periplasm]. N-Hydroxylated Phenacetin Glucuronide diffusion extracellular to periplasm, no gene assigned.
- N-Hydroxylated Phenacetin Glucuronide [periplasm] + H+ [periplasm] -> N-Hydroxylated Phenacetin Glucuronide [cytosol] + H+ [cytosol]. Glucuronate transport in via proton symport N-Hydroxylated Phenacetin Glucuronide, periplasmatic, no gene assigned.
- N-Hydroxylated Phenacetin [cytosol] -> N-Hydroxylated Phenacetin [periplasm]. beta-glucuronidase reaction product export N-Hydroxylated Phenacetin, periplasmatic, no gene assigned.
- N-Hydroxylated Phenacetin [extracellular space] <-> N-Hydroxylated Phenacetin [periplasm]. N-Hydroxylated Phenacetin diffusion extracellular to periplasm, no gene assigned.
- O2 [periplasm] -> O2 [cytosol]. O2 transport in via diffusion, periplasmatic, no gene assigned.
- O2 [extracellular space] <-> O2 [periplasm]. O2 diffusion extracellular to periplasm, no gene assigned.
- octadecanoate (n-C18:0) [extracellular space] <-> octadecanoate (n-C18:0) [periplasm]. octadecanoate (n-C18:0) diffusion extracellular to periplasm, no gene assigned.
- H+ [periplasm] + octadecanoate (n-C18:0) [periplasm] -> H+ [cytosol] + octadecanoate (n-C18:0) [cytosol]. Octadecanoate transport via proton symport, periplasmatic, no gene assigned.
- O-Desmethylepigalantamine Glucuronide [extracellular space] <-> O-Desmethylepigalantamine Glucuronide [periplasm]. O-Desmethylepigalantamine Glucuronide diffusion extracellular to periplasm, no gene assigned.
- H+ [periplasm] + O-Desmethylepigalantamine Glucuronide [periplasm] -> H+ [cytosol] + O-Desmethylepigalantamine Glucuronide [cytosol]. Glucuronate transport in via proton symport O-Desmethylepigalantamine Glucuronide, periplasmatic, no gene assigned.
- O-Desmethylepigalantamine [cytosol] -> O-Desmethylepigalantamine [periplasm]. beta-glucuronidase reaction product export O-Desmethylepigalantamine, periplasmatic, no gene assigned.
- O-Desmethylepigalantamine [extracellular space] <-> O-Desmethylepigalantamine [periplasm]. O-Desmethylepigalantamine diffusion extracellular to periplasm, no gene assigned.
- O-Desmethylgalantamine Glucuronide [extracellular space] <-> O-Desmethylgalantamine Glucuronide [periplasm]. O-Desmethylgalantamine Glucuronide diffusion extracellular to periplasm, no gene assigned.
- H+ [periplasm] + O-Desmethylgalantamine Glucuronide [periplasm] -> H+ [cytosol] + O-Desmethylgalantamine Glucuronide [cytosol]. Glucuronate transport in via proton symport O-Desmethylgalantamine Glucuronide, periplasmatic, no gene assigned.
- O-Desmethylgalantamine [cytosol] -> O-Desmethylgalantamine [periplasm]. beta-glucuronidase reaction product export O-Desmethylgalantamine, periplasmatic, no gene assigned.
- O-Desmethylgalantamine [extracellular space] <-> O-Desmethylgalantamine [periplasm]. O-Desmethylgalantamine diffusion extracellular to periplasm, no gene assigned.
- Etravarine Monohydroxylated Glucuronide (M7) [extracellular space] <-> Etravarine Monohydroxylated Glucuronide (M7) [periplasm]. Etravarine Monohydroxylated Glucuronide (M7) diffusion extracellular to periplasm, no gene assigned.
- H+ [periplasm] + Etravarine Monohydroxylated Glucuronide (M7) [periplasm] -> H+ [cytosol] + Etravarine Monohydroxylated Glucuronide (M7) [cytosol]. Glucuronate transport in via proton symport Etravarine Monohydroxylated Glucuronide (M7), periplasmatic, no gene assigned.
- Etravarine Monohydroxylated (M1, M2, M3) [cytosol] -> Etravarine Monohydroxylated (M1, M2, M3) [periplasm]. beta-glucuronidase reaction product export Etravarine Monohydroxylated (M1  M2  M3), periplasmatic, no gene assigned.
- Etravarine Monohydroxylated (M1, M2, M3) [extracellular space] <-> Etravarine Monohydroxylated (M1, M2, M3) [periplasm]. Etravarine Monohydroxylated (M1, M2, M3) diffusion extracellular to periplasm, no gene assigned.
- Phenobarbital O-Glucuronide [extracellular space] <-> Phenobarbital O-Glucuronide [periplasm]. Phenobarbital O-Glucuronide diffusion extracellular to periplasm, no gene assigned.
- H+ [periplasm] + Phenobarbital O-Glucuronide [periplasm] -> H+ [cytosol] + Phenobarbital O-Glucuronide [cytosol]. Glucuronate transport in via proton symport Phenobarbital O-Glucuronide, periplasmatic, no gene assigned.
- P-Hydroxyphenobarbital [cytosol] -> P-Hydroxyphenobarbital [periplasm]. beta-glucuronidase reaction product export P-Hydroxyphenobarbital, periplasmatic, no gene assigned.
- P-Hydroxyphenobarbital [extracellular space] <-> P-Hydroxyphenobarbital [periplasm]. P-Hydroxyphenobarbital diffusion extracellular to periplasm, no gene assigned.
- phenylacetate [extracellular space] <-> phenylacetate [periplasm]. phenylacetate diffusion extracellular to periplasm, no gene assigned.
- H+ [periplasm] + phenylacetate [periplasm] <-> H+ [cytosol] + phenylacetate [cytosol]. phenylacetate transport in via proton symporter, periplasmatic, no gene assigned.
- Lead [extracellular space] <-> Lead [periplasm]. Lead diffusion extracellular to periplasm, no gene assigned.
- ATP [cytosol] + H2O [cytosol] + Lead [cytosol] -> ADP [cytosol] + H+ [cytosol] + Lead [periplasm] + phosphate [cytosol]. Lead (Pb+2) ABC transporter, periplasmatic, no gene assigned.
- p-Cresol [extracellular space] <-> p-Cresol [periplasm]. p-Cresol diffusion extracellular to periplasm, no gene assigned.
- H+ [periplasm] + p-Cresol [periplasm] <-> H+ [cytosol] + p-Cresol [cytosol]. p-cresol transport via proton symport, periplasmatic, no gene assigned.
- Protoheme [extracellular space] <-> Protoheme [periplasm]. Protoheme diffusion extracellular to periplasm, no gene assigned.
- ATP [cytosol] + H2O [cytosol] + Protoheme [periplasm] -> ADP [cytosol] + H+ [cytosol] + Protoheme [cytosol] + phosphate [cytosol]. Heme transport via ABC system, periplasmatic, no gene assigned.
- L-phenylalanine [extracellular space] <-> L-phenylalanine [periplasm]. L-phenylalanine diffusion extracellular to periplasm, no gene assigned.
- H+ [periplasm] + L-phenylalanine [periplasm] -> H+ [cytosol] + L-phenylalanine [cytosol]. L-phenylalanine transport via proton symport, periplasmatic, no gene assigned.
- L-phenylalanine [periplasm] <-> L-phenylalanine [cytosol]. Transport of L-Phenylalanine  via Diffusion, periplasmatic, no gene assigned.
- 3-(3-Hydroxyphenyl)Propionate Glucuronide [extracellular space] <-> 3-(3-Hydroxyphenyl)Propionate Glucuronide [periplasm]. 3-(3-Hydroxyphenyl)Propionate Glucuronide diffusion extracellular to periplasm, no gene assigned.
- H+ [periplasm] + 3-(3-Hydroxyphenyl)Propionate Glucuronide [periplasm] -> H+ [cytosol] + 3-(3-Hydroxyphenyl)Propionate Glucuronide [cytosol]. Glucuronate transport in via proton symport 3-(3-Hydroxyphenyl)Propionate Glucuronide, periplasmatic, no gene assigned.
- p-hydroxyphenylpropionic acid [cytosol] -> p-hydroxyphenylpropionic acid [periplasm]. beta-glucuronidase reaction product export 3-(3-hydroxyphenyl)propionate, periplasmatic, no gene assigned.
- p-hydroxyphenylpropionic acid [extracellular space] <-> p-hydroxyphenylpropionic acid [periplasm]. p-hydroxyphenylpropionic acid diffusion extracellular to periplasm, no gene assigned.
- Phenacetin Glucuronide [extracellular space] <-> Phenacetin Glucuronide [periplasm]. Phenacetin Glucuronide diffusion extracellular to periplasm, no gene assigned.
- H+ [periplasm] + Phenacetin Glucuronide [periplasm] -> H+ [cytosol] + Phenacetin Glucuronide [cytosol]. Glucuronate transport in via proton symport Phenacetin Glucuronide, periplasmatic, no gene assigned.
- Pimelate [extracellular space] <-> Pimelate [periplasm]. Pimelate diffusion extracellular to periplasm, no gene assigned.
- Pimelate [periplasm] <-> Pimelate [cytosol]. pimelate transport via diffusion, reversible, periplasmatic, no gene assigned.
- ATP [cytosol] + H2O [cytosol] + phosphate [periplasm] -> ADP [cytosol] + H+ [cytosol] + 2 phosphate [cytosol]. phosphate transport via ABC system, periplasmatic, no gene assigned.
- H+ [periplasm] + phosphate [periplasm] -> H+ [cytosol] + phosphate [cytosol]. PIt6b irreversible, periplasmatic, no gene assigned.
- 3 Sodium [periplasm] + phosphate [periplasm] -> 3 Sodium [cytosol] + phosphate [cytosol]. PIt7ir, periplasmatic, no gene assigned.
- phosphate [extracellular space] <-> phosphate [periplasm]. hydrogenphosphate diffusion extracellular to periplasm, no gene assigned.
- (R)-Pantothenate [extracellular space] <-> (R)-Pantothenate [periplasm]. (R)-Pantothenate diffusion extracellular to periplasm, no gene assigned.
- Sodium [periplasm] + (R)-Pantothenate [periplasm] -> Sodium [cytosol] + (R)-Pantothenate [cytosol]. Pantothenate sodium symporter, periplasmatic, no gene assigned.
- H+ [cytosol] + Propionate [cytosol] <-> H+ [periplasm] + Propionate [periplasm]. Propionate transport via proton symport reversible, periplasmatic, no gene assigned.
- Propionate [extracellular space] <-> Propionate [periplasm]. propionate diffusion extracellular to periplasm, no gene assigned.
- H+ [cytosol] + Diphosphate [cytosol] -> H+ [periplasm] + Diphosphate [periplasm]. Diphosphate export via proton symport, periplasmatic, no gene assigned.
- Diphosphate [extracellular space] <-> Diphosphate [periplasm]. Diphosphate diffusion extracellular to periplasm, no gene assigned.
- Phenylpropanoate [extracellular space] <-> Phenylpropanoate [periplasm]. Phenylpropanoate diffusion extracellular to periplasm, no gene assigned.
- H+ [periplasm] + Phenylpropanoate [periplasm] <-> H+ [cytosol] + Phenylpropanoate [cytosol]. 3-phenylpropionate transport via proton symport, reversible, periplasmatic, no gene assigned.
- Probenecid Acyl Beta-D-Glucuronide [extracellular space] <-> Probenecid Acyl Beta-D-Glucuronide [periplasm]. Probenecid Acyl Beta-D-Glucuronide diffusion extracellular to periplasm, no gene assigned.
- H+ [periplasm] + Probenecid Acyl Beta-D-Glucuronide [periplasm] -> H+ [cytosol] + Probenecid Acyl Beta-D-Glucuronide [cytosol]. Glucuronate transport in via proton symport Probenecid Acyl Beta-D-Glucuronide, periplasmatic, no gene assigned.
- Probenecid [cytosol] -> Probenecid [periplasm]. beta-glucuronidase reaction product export Probenecid, periplasmatic, no gene assigned.
- Probenecid [extracellular space] <-> Probenecid [periplasm]. Probenecid diffusion extracellular to periplasm, no gene assigned.
- Prontosil Glucuronide [extracellular space] <-> Prontosil Glucuronide [periplasm]. Prontosil Glucuronide diffusion extracellular to periplasm, no gene assigned.
- H+ [periplasm] + Prontosil Glucuronide [periplasm] -> H+ [cytosol] + Prontosil Glucuronide [cytosol]. Glucuronate transport in via proton symport Prontosil Glucuronide, periplasmatic, no gene assigned.
- Prontosil [cytosol] -> Prontosil [periplasm]. beta-glucuronidase reaction product export Prontosil, periplasmatic, no gene assigned.
- Prontosil [extracellular space] <-> Prontosil [periplasm]. Prontosil diffusion extracellular to periplasm, no gene assigned.
- Propranolol Glucuronide [extracellular space] <-> Propranolol Glucuronide [periplasm]. Propranolol Glucuronide diffusion extracellular to periplasm, no gene assigned.
- H+ [periplasm] + Propranolol Glucuronide [periplasm] -> H+ [cytosol] + Propranolol Glucuronide [cytosol]. Glucuronate transport in via proton symport Propranolol Glucuronide, periplasmatic, no gene assigned.
- Propranolol [cytosol] -> Propranolol [periplasm]. beta-glucuronidase reaction product export Propranolol, periplasmatic, no gene assigned.
- Propranolol [extracellular space] <-> Propranolol [periplasm]. Propranolol diffusion extracellular to periplasm, no gene assigned.
- L-proline [extracellular space] <-> L-proline [periplasm]. L-proline diffusion extracellular to periplasm, no gene assigned.
- L-proline [periplasm] <-> L-proline [cytosol]. Transport of Proline via Pat4, periplasmatic, no gene assigned.
- ATP [cytosol] + H2O [cytosol] + L-proline [periplasm] -> ADP [cytosol] + H+ [cytosol] + phosphate [cytosol] + L-proline [cytosol]. L-proline transport via ABC system, periplasmatic, no gene assigned.
- H+ [periplasm] + L-proline [periplasm] -> H+ [cytosol] + L-proline [cytosol]. L proline transport in via proton symport, periplasmatic, no gene assigned.
- Sodium [periplasm] + L-proline [periplasm] -> Sodium [cytosol] + L-proline [cytosol]. Na+/Proline-L Symporter, periplasmatic, no gene assigned.
- Paroxetine Mii Glucuronide [extracellular space] <-> Paroxetine Mii Glucuronide [periplasm]. Paroxetine Mii Glucuronide diffusion extracellular to periplasm, no gene assigned.
- H+ [periplasm] + Paroxetine Mii Glucuronide [periplasm] -> H+ [cytosol] + Paroxetine Mii Glucuronide [cytosol]. Glucuronate transport in via proton symport Paroxetine Mii Glucuronide, periplasmatic, no gene assigned.
- Paroxetine Mii [cytosol] -> Paroxetine Mii [periplasm]. beta-glucuronidase reaction product export Paroxetine Mii, periplasmatic, no gene assigned.
- Paroxetine Mii [extracellular space] <-> Paroxetine Mii [periplasm]. Paroxetine Mii diffusion extracellular to periplasm, no gene assigned.
- Paroxetine Mi Glucuronide [extracellular space] <-> Paroxetine Mi Glucuronide [periplasm]. Paroxetine Mi Glucuronide diffusion extracellular to periplasm, no gene assigned.
- H+ [periplasm] + Paroxetine Mi Glucuronide [periplasm] -> H+ [cytosol] + Paroxetine Mi Glucuronide [cytosol]. Glucuronate transport in via proton symport Paroxetine Mi Glucuronide, periplasmatic, no gene assigned.
- Paroxetine Mi [cytosol] -> Paroxetine Mi [periplasm]. beta-glucuronidase reaction product export Paroxetine Mi, periplasmatic, no gene assigned.
- Paroxetine Mi [extracellular space] <-> Paroxetine Mi [periplasm]. Paroxetine Mi diffusion extracellular to periplasm, no gene assigned.
- pitavastatin-glucuronide [extracellular space] <-> pitavastatin-glucuronide [periplasm]. pitavastatin-glucuronide diffusion extracellular to periplasm, no gene assigned.
- H+ [periplasm] + pitavastatin-glucuronide [periplasm] -> H+ [cytosol] + pitavastatin-glucuronide [cytosol]. Glucuronate transport in via proton symport pitavastatin-glucuronide, periplasmatic, no gene assigned.
- pitavastatin [cytosol] -> pitavastatin [periplasm]. beta-glucuronidase reaction product export pitavastatin, periplasmatic, no gene assigned.
- pitavastatin [extracellular space] <-> pitavastatin [periplasm]. pitavastatin diffusion extracellular to periplasm, no gene assigned.
- pravastatin glucuronide [extracellular space] <-> pravastatin glucuronide [periplasm]. pravastatin glucuronide diffusion extracellular to periplasm, no gene assigned.
- H+ [periplasm] + pravastatin glucuronide [periplasm] -> H+ [cytosol] + pravastatin glucuronide [cytosol]. Glucuronate transport in via proton symport pravastatin glucuronide, periplasmatic, no gene assigned.
- pravastatin [cytosol] -> pravastatin [periplasm]. beta-glucuronidase reaction product export pravastatin, periplasmatic, no gene assigned.
- pravastatin [extracellular space] <-> pravastatin [periplasm]. pravastatin diffusion extracellular to periplasm, no gene assigned.
- Pyridoxamine [extracellular space] <-> Pyridoxamine [periplasm]. Pyridoxamine diffusion extracellular to periplasm, no gene assigned.
- ATP [cytosol] + H2O [cytosol] + Pyridoxamine [periplasm] -> ADP [cytosol] + H+ [cytosol] + phosphate [cytosol] + Pyridoxamine [cytosol]. Pyridoxamine transport via ECF transporter, periplasmatic, no gene assigned.
- Pyridoxine [extracellular space] <-> Pyridoxine [periplasm]. Pyridoxine diffusion extracellular to periplasm, no gene assigned.
- ATP [cytosol] + H2O [cytosol] + Pyridoxine [periplasm] -> ADP [cytosol] + H+ [cytosol] + phosphate [cytosol] + Pyridoxine [cytosol]. Pyridoxine transport via ECF transporter, periplasmatic, no gene assigned.
- Pyridoxal [extracellular space] <-> Pyridoxal [periplasm]. Pyridoxal diffusion extracellular to periplasm, no gene assigned.
- ATP [cytosol] + H2O [cytosol] + Pyridoxal [periplasm] -> ADP [cytosol] + H+ [cytosol] + phosphate [cytosol] + Pyridoxal [cytosol]. Pyridoxal transport via ECF transporter, periplasmatic, no gene assigned.
- Ubiquinone-8 [extracellular space] <-> Ubiquinone-8 [periplasm]. Ubiquinone-8 diffusion extracellular to periplasm, no gene assigned.
- Lactam N-Glucuronide Of R406 [extracellular space] <-> Lactam N-Glucuronide Of R406 [periplasm]. Lactam N-Glucuronide Of R406 diffusion extracellular to periplasm, no gene assigned.
- H+ [periplasm] + Lactam N-Glucuronide Of R406 [periplasm] -> H+ [cytosol] + Lactam N-Glucuronide Of R406 [cytosol]. Glucuronate transport in via proton symport Lactam N-Glucuronide Of R406, periplasmatic, no gene assigned.
- R406 [cytosol] -> R406 [periplasm]. beta-glucuronidase reaction product export R406, periplasmatic, no gene assigned.
- R406 [extracellular space] <-> R406 [periplasm]. R406 diffusion extracellular to periplasm, no gene assigned.
- Glucuronide R529 [extracellular space] <-> Glucuronide R529 [periplasm]. Glucuronide R529 diffusion extracellular to periplasm, no gene assigned.
- H+ [periplasm] + Glucuronide R529 [periplasm] -> H+ [cytosol] + Glucuronide R529 [cytosol]. Glucuronate transport in via proton symport Glucuronide R529, periplasmatic, no gene assigned.
- R529 [cytosol] -> R529 [periplasm]. beta-glucuronidase reaction product export R529, periplasmatic, no gene assigned.
- R529 [extracellular space] <-> R529 [periplasm]. R529 diffusion extracellular to periplasm, no gene assigned.
- R788 (Fostamatinib) [extracellular space] <-> R788 (Fostamatinib) [periplasm]. R788 (Fostamatinib) diffusion extracellular to periplasm, no gene assigned.
- regorafenib-N-ß-glucuronide [extracellular space] <-> regorafenib-N-ß-glucuronide [periplasm]. regorafenib-N-?î?Ö-glucuronide diffusion extracellular to periplasm, no gene assigned.
- H+ [periplasm] + regorafenib-N-ß-glucuronide [periplasm] -> H+ [cytosol] + regorafenib-N-ß-glucuronide [cytosol]. Glucuronate transport in via proton symport regorafenib-glucuronide, periplasmatic, no gene assigned.
- Regorafenib [cytosol] -> Regorafenib [periplasm]. beta-glucuronidase reaction product export regorafenib, periplasmatic, no gene assigned.
- Regorafenib [extracellular space] <-> Regorafenib [periplasm]. Regorafenib diffusion extracellular to periplasm, no gene assigned.
- Repaglinide Acyl-Beta-D-Glucuronide [extracellular space] <-> Repaglinide Acyl-Beta-D-Glucuronide [periplasm]. Repaglinide Acyl-Beta-D-Glucuronide diffusion extracellular to periplasm, no gene assigned.
- H+ [periplasm] + Repaglinide Acyl-Beta-D-Glucuronide [periplasm] -> H+ [cytosol] + Repaglinide Acyl-Beta-D-Glucuronide [cytosol]. Glucuronate transport in via proton symport Repaglinide Acyl-Beta-D-Glucuronide, periplasmatic, no gene assigned.
- Repaglinide [cytosol] -> Repaglinide [periplasm]. beta-glucuronidase reaction product export Repaglinide, periplasmatic, no gene assigned.
- Repaglinide [extracellular space] <-> Repaglinide [periplasm]. Repaglinide diffusion extracellular to periplasm, no gene assigned.
- Riboflavin [extracellular space] <-> Riboflavin [periplasm]. Riboflavin diffusion extracellular to periplasm, no gene assigned.
- H+ [periplasm] + Riboflavin [periplasm] <-> H+ [cytosol] + Riboflavin [cytosol]. riboflavin transport in via proton symport reversible, periplasmatic, no gene assigned.
- D-ribose [extracellular space] <-> D-ribose [periplasm]. D-ribose diffusion extracellular to periplasm, no gene assigned.
- ATP [cytosol] + H2O [cytosol] + D-ribose [periplasm] -> ADP [cytosol] + H+ [cytosol] + phosphate [cytosol] + D-ribose [cytosol]. D-ribose transport via ABC system, periplasmatic (EC 3.6.3.17), no gene assigned.
- ATP [cytosol] + H2O [cytosol] + D-ribose [cytosol] -> ADP [cytosol] + H+ [cytosol] + phosphate [cytosol] + D-ribose [periplasm]. D-ribose transport out via ABC system, periplasmatic, no gene assigned.
- L-Rhamnose [extracellular space] <-> L-Rhamnose [periplasm]. L-Rhamnose diffusion extracellular to periplasm, no gene assigned.
- H+ [periplasm] + L-Rhamnose [periplasm] <-> H+ [cytosol] + L-Rhamnose [cytosol]. L-rhamnose transport via proton symport, periplasmatic, no gene assigned.
- SKF 104557 Carbamyl Glucuronide [extracellular space] <-> SKF 104557 Carbamyl Glucuronide [periplasm]. SKF 104557 Carbamyl Glucuronide diffusion extracellular to periplasm, no gene assigned.
- H+ [periplasm] + SKF 104557 Carbamyl Glucuronide [periplasm] -> H+ [cytosol] + SKF 104557 Carbamyl Glucuronide [cytosol]. Glucuronate transport in via proton symport SKF 104557 Carbamyl Glucuronide, periplasmatic, no gene assigned.
- SKF 104557 (N-Despropyl Ropinirole) [cytosol] -> SKF 104557 (N-Despropyl Ropinirole) [periplasm]. beta-glucuronidase reaction product export SKF 104557  (N-Despropyl Ropinirole), periplasmatic, no gene assigned.
- SKF 104557 (N-Despropyl Ropinirole) [extracellular space] <-> SKF 104557 (N-Despropyl Ropinirole) [periplasm]. SKF 104557  (N-Despropyl Ropinirole) diffusion extracellular to periplasm, no gene assigned.
- SKF 96990 Glucuronide [extracellular space] <-> SKF 96990 Glucuronide [periplasm]. SKF 96990 Glucuronide diffusion extracellular to periplasm, no gene assigned.
- H+ [periplasm] + SKF 96990 Glucuronide [periplasm] -> H+ [cytosol] + SKF 96990 Glucuronide [cytosol]. Glucuronate transport in via proton symport SKF 96990 Glucuronide, periplasmatic, no gene assigned.
- SKF 96990 [cytosol] -> SKF 96990 [periplasm]. beta-glucuronidase reaction product export SKF 96990, periplasmatic, no gene assigned.
- SKF 96990 [extracellular space] <-> SKF 96990 [periplasm]. SKF 96990 diffusion extracellular to periplasm, no gene assigned.
- SKF 89124 Glucuronide [extracellular space] <-> SKF 89124 Glucuronide [periplasm]. SKF 89124 Glucuronide diffusion extracellular to periplasm, no gene assigned.
- H+ [periplasm] + SKF 89124 Glucuronide [periplasm] -> H+ [cytosol] + SKF 89124 Glucuronide [cytosol]. Glucuronate transport in via proton symport SKF 89124 Glucuronide, periplasmatic, no gene assigned.
- Hydroxy Ropinirole [cytosol] -> Hydroxy Ropinirole [periplasm]. beta-glucuronidase reaction product export Hydroxy Ropinirole, periplasmatic, no gene assigned.
- Hydroxy Ropinirole [extracellular space] <-> Hydroxy Ropinirole [periplasm]. Hydroxy Ropinirole diffusion extracellular to periplasm, no gene assigned.
- rosuvastatin-glucuronide [extracellular space] <-> rosuvastatin-glucuronide [periplasm]. rosuvastatin-glucuronide diffusion extracellular to periplasm, no gene assigned.
- H+ [periplasm] + rosuvastatin-glucuronide [periplasm] -> H+ [cytosol] + rosuvastatin-glucuronide [cytosol]. Glucuronate transport in via proton symport rosuvastatin-glucuronide, periplasmatic, no gene assigned.
- rosuvastatin [cytosol] -> rosuvastatin [periplasm]. beta-glucuronidase reaction product export rosuvastatin, periplasmatic, no gene assigned.
- rosuvastatin [extracellular space] <-> rosuvastatin [periplasm]. rosuvastatin diffusion extracellular to periplasm, no gene assigned.
- R-6-Hydroxywarfarin Glucuronate [extracellular space] <-> R-6-Hydroxywarfarin Glucuronate [periplasm]. R-6-Hydroxywarfarin Glucuronate diffusion extracellular to periplasm, no gene assigned.
- R-6-Hydroxywarfarin Glucuronate [periplasm] + H+ [periplasm] -> R-6-Hydroxywarfarin Glucuronate [cytosol] + H+ [cytosol]. Glucuronate transport in via proton symport R-6-Hydroxywarfarin Glucuronate, periplasmatic, no gene assigned.
- R-6-Hydroxywarfarin [cytosol] -> R-6-Hydroxywarfarin [periplasm]. beta-glucuronidase reaction product export R-6-Hydroxywarfarin, periplasmatic, no gene assigned.
- R-6-Hydroxywarfarin [extracellular space] <-> R-6-Hydroxywarfarin [periplasm]. R-6-Hydroxywarfarin diffusion extracellular to periplasm, no gene assigned.
- R-7-Hydroxy Warfarin Glucuronate [extracellular space] <-> R-7-Hydroxy Warfarin Glucuronate [periplasm]. R-7-Hydroxy Warfarin Glucuronate diffusion extracellular to periplasm, no gene assigned.
- R-7-Hydroxy Warfarin Glucuronate [periplasm] + H+ [periplasm] -> R-7-Hydroxy Warfarin Glucuronate [cytosol] + H+ [cytosol]. Glucuronate transport in via proton symport R-7-Hydroxy Warfarin Glucuronate, periplasmatic, no gene assigned.
- R-7-Hydroxywarfarin [cytosol] -> R-7-Hydroxywarfarin [periplasm]. beta-glucuronidase reaction product export R-7-Hydroxywarfarin, periplasmatic, no gene assigned.
- R-7-Hydroxywarfarin [extracellular space] <-> R-7-Hydroxywarfarin [periplasm]. R-7-Hydroxywarfarin diffusion extracellular to periplasm, no gene assigned.
- R-8-Hydroxywarfarin Glucuronate [extracellular space] <-> R-8-Hydroxywarfarin Glucuronate [periplasm]. R-8-Hydroxywarfarin Glucuronate diffusion extracellular to periplasm, no gene assigned.
- R-8-Hydroxywarfarin Glucuronate [periplasm] + H+ [periplasm] -> R-8-Hydroxywarfarin Glucuronate [cytosol] + H+ [cytosol]. Glucuronate transport in via proton symport R-8-Hydroxywarfarin Glucuronate, periplasmatic, no gene assigned.
- R-8-Hydroxywarfarin [cytosol] -> R-8-Hydroxywarfarin [periplasm]. beta-glucuronidase reaction product export R-8-Hydroxywarfarin, periplasmatic, no gene assigned.
- R-8-Hydroxywarfarin [extracellular space] <-> R-8-Hydroxywarfarin [periplasm]. R-8-Hydroxywarfarin diffusion extracellular to periplasm, no gene assigned.
- Salicin [extracellular space] <-> Salicin [periplasm]. Salicin diffusion extracellular to periplasm, no gene assigned.
- Phosphoenolpyruvate [cytosol] + Salicin [periplasm] -> Pyruvate [cytosol] + Salicin 6-phosphate [cytosol]. salicin transport via PEP:Pyr PTS, periplasmatic, no gene assigned.
- D-glucitol [extracellular space] <-> D-glucitol [periplasm]. D-glucitol diffusion extracellular to periplasm, no gene assigned.
- Phosphoenolpyruvate [cytosol] + D-glucitol [periplasm] -> Pyruvate [cytosol] + D-Sorbitol 6-phosphate [cytosol]. D sorbitol transport via PEPPyr PTS, periplasmatic, no gene assigned.
- Sb-611855 (Intermediate Of M3) [cytosol] -> Sb-611855 (Intermediate Of M3) [periplasm]. beta-glucuronidase reaction product export Sb-611855 (Intermediate Of M3), periplasmatic, no gene assigned.
- Sb-611855 (Intermediate Of M3) [extracellular space] <-> Sb-611855 (Intermediate Of M3) [periplasm]. Sb-611855 (Intermediate Of M3) diffusion extracellular to periplasm, no gene assigned.
- Sb_Y (Intermediate Of M4) [cytosol] -> Sb_Y (Intermediate Of M4) [periplasm]. beta-glucuronidase reaction product export Sb_Y (Intermediate Of M4), periplasmatic, no gene assigned.
- Sb_Y (Intermediate Of M4) [extracellular space] <-> Sb_Y (Intermediate Of M4) [periplasm]. Sb_Y (Intermediate Of M4) diffusion extracellular to periplasm, no gene assigned.